KBase model GCF_900086555.1: Purine metabolism
Organism: Neisseria weaveri
40 reactions and 28 genes.
The model file names no subsystems; reactions are grouped by the subsystem or pathway that their identifiers have in BiGG, VMH, KEGG or MetaCyc, so a group may be only a fragment of its pathway.

reaction | equation | compartment | EC | gene rule | PMID
rxn00242_c0: guanosine-3',5'-bis(diphosphate) 3'-diphosphohydrolase | H2O + Guanosine 3',5'-bis(diphosphate) => PPi + GDP | cytosol | 3.1.7.2 | A8Q77_RS01265 | -
rxn00097_c0: ATP:AMP phosphotransferase | ATP + AMP + H+ <=> 2 ADP | cytosol | 2.7.4.3 | A8Q77_RS06310 | -
rxn02938_c0: 1-(5-Phospho-D-ribosyl)-5-amino-4-imidazolecarboxylate carboxy-lyase | H+ + 5'-Phosphoribosyl-4-carboxy-5-aminoimidazole => CO2 + AIR | cytosol | 4.1.1.21 | (A8Q77_RS04725 and A8Q77_RS05060) or A8Q77_RS04725 or A8Q77_RS05060 | -
rxn02937_c0: 2-(Formamido)-N1-(5-phosphoribosyl)acetamidine cyclo-ligase (ADP-forming) | ATP + 5'-Phosphoribosylformylglycinamidine <=> ADP + Phosphate + H+ + AIR | cytosol | 6.3.3.1 | A8Q77_RS01595 | -
rxn04457_c0: rxn04457 | 5-Hydroxy-2-oxo-4-ureido-2,5-dihydro-1H-imidazole-5-carboxylate => CO2 + (R)-Allantoin | cytosol | - | - | -
rxn00927_c0: Adenosine ribohydrolase | H2O + Adenosine <=> D-Ribose + Adenine | cytosol | 3.2.2.1, 3.2.2.7, 3.2.2.8 | A8Q77_RS04290 | -
rxn01545_c0: Xanthosine ribohydrolase | H2O + Xanthosine <=> D-Ribose + XAN | cytosol | 3.2.2.1, 3.2.2.8 | A8Q77_RS04290 | -
rxn01299_c0: Inosine ribohydrolase | H2O + Inosine <=> D-Ribose + HYXN | cytosol | 3.2.2.1, 3.2.2.2, 3.2.2.8 | A8Q77_RS04290 | -
rxn01226_c0: Guanosine ribohydrolase | H2O + Guanosine <=> D-Ribose + Guanine | cytosol | 3.2.2.1, 3.2.2.8 | A8Q77_RS04290 | -
rxn00915_c0: GMP:diphosphate 5-phospho-alpha-D-ribosyltransferase | PRPP + Guanine => PPi + H+ + GMP | cytosol | 2.4.2.22, 2.4.2.7, 2.4.2.8 | A8Q77_RS07010 | -
rxn00239_c0: ATP:GMP phosphotransferase | ATP + H+ + GMP <=> ADP + GDP | cytosol | 2.7.4.8 | A8Q77_RS01275 | -
rxn00836_c0: IMP:diphosphate phospho-D-ribosyltransferase | PRPP + HYXN => PPi + H+ + IMP | cytosol | 2.4.2.8 | A8Q77_RS07010 | -
rxn00838_c0: IMP:L-aspartate ligase (GDP-forming) | GTP + L-Aspartate + IMP => Phosphate + GDP + 2 H+ + Adenylosuccinate | cytosol | 6.3.4.4 | A8Q77_RS02965 | -
rxn00800_c0: N6-(1,2-dicarboxyethyl)AMP AMP-lyase (fumarate-forming) | Adenylosuccinate <=> AMP + Fumarate | cytosol | 4.3.2.2 | A8Q77_RS09105 | -
rxn03136_c0: 1-(5'-Phosphoribosyl)-5-amino-4-(N-succinocarboxamide)-imidazole AMP-lyase | SAICAR <=> H+ + Fumarate + AICAR | cytosol | 4.3.2.2 | A8Q77_RS09105 | -
rxn03137_c0: 10-Formyltetrahydrofolate:5'-phosphoribosyl-5-amino-4-imidazolecarboxamide formyltransferase | 10-Formyltetrahydrofolate + AICAR <=> Tetrahydrofolate + FAICAR | cytosol | 2.1.2.3 | A8Q77_RS07835 | -
rxn03004_c0: 10-Formyltetrahydrofolate:5'-phosphoribosylglycinamide formyltransferase | 10-Formyltetrahydrofolate + GAR <=> H+ + Tetrahydrofolate + N-Formyl-GAR | cytosol | 2.1.2.2 | A8Q77_RS05305 | -
rxn03084_c0: 5'-Phosphoribosylformylglycinamide:L-glutamine amido-ligase (ADP-forming) | H2O + ATP + L-Glutamine + N-Formyl-GAR => ADP + Phosphate + L-Glutamate + H+ + 5'-Phosphoribosylformylglycinamidine | cytosol | 6.3.5.3 | A8Q77_RS03225 | -
rxn00832_c0: IMP 1,2-hydrolase (decyclizing) | H2O + IMP <=> FAICAR | cytosol | 2.1.2.3, 3.5.4.10 | A8Q77_RS07835 | -
rxn00834_c0: IMP:NAD+ oxidoreductase | H2O + NAD + IMP <=> NADH + H+ + XMP | cytosol | 1.1.1.205 | A8Q77_RS05140 | -
rxn00917_c0: Xanthosine-5'-phosphate:L-glutamine amido-ligase (AMP-forming) | H2O + ATP + L-Glutamine + XMP => PPi + AMP + L-Glutamate + 3 H+ + GMP | cytosol | 6.3.5.2 | A8Q77_RS02520 | -
rxn01544_c0: XMP:pyrophosphate phosphoribosyltransferase | PRPP + XAN => PPi + H+ + XMP | cytosol | 2.4.2.22, 2.4.2.8 | A8Q77_RS07010 or A8Q77_RS00940 | -
rxn00139_c0: AMP:diphosphate phospho-D-ribosyltransferase | PRPP + Adenine => PPi + AMP + H+ | cytosol | 2.4.2.7, 2.4.2.8 | A8Q77_RS01280 | -
rxn00790_c0: 5-phosphoribosylamine:diphosphate phospho-alpha-D-ribosyltransferase (glutamate-amidating) | H2O + L-Glutamine + PRPP => PPi + L-Glutamate + H+ + 5-Phosphoribosylamine | cytosol | 2.4.2.14 | A8Q77_RS02055 | -
rxn02895_c0: 5-Phospho-D-ribosylamine:glycine ligase (ADP-forming) | ATP + Glycine + 5-Phosphoribosylamine => ADP + Phosphate + H+ + GAR | cytosol | 6.3.4.13 | A8Q77_RS08750 | -
rxn00237_c0: ATP:GDP phosphotransferase | ATP + GDP <=> ADP + GTP | cytosol | 2.7.4.6 | A8Q77_RS01835 | -
rxn00095_c0: P1,P4-bis(5'-adenosyl)-tetraphosphate nucleotidebisphosphohydrolase | H2O + AppppA => 2 ADP | cytosol | 3.6.1.41 | A8Q77_RS06095 | -
rxn03147_c0: 1-(5-Phosphoribosyl)-5-amino-4-carboxyimidazole:L-aspartate ligase (ADP-forming) | ATP + L-Aspartate + 5'-Phosphoribosyl-4-carboxy-5-aminoimidazole => ADP + Phosphate + H+ + SAICAR | cytosol | 6.3.2.6 | A8Q77_RS01210 | -
rxn00515_c0: ATP:IDP phosphotransferase | ATP + IDP <=> ADP + ITP | cytosol | 2.7.4.6 | A8Q77_RS01835 | -
rxn00775_c0: ADPribose ribophosphohydrolase | H2O + ADPribose => AMP + 2 H+ + ribose-5-phosphate | cytosol | 3.6.1.-, 3.6.1.13, 3.6.1.21 | A8Q77_RS04335 | -
rxn01508_c0: ATP:deoxyadenosine 5'-phosphotransferase | ATP + Deoxyadenosine <=> ADP + H+ + dAMP | cytosol | 2.7.1.76 | A8Q77_RS04630 | -
rxn01127_c0: ATP:dAMP phosphotransferase | ATP + H+ + dAMP <=> ADP + dADP | cytosol | 2.7.4.11, 2.7.4.3 | A8Q77_RS06310 | -
rxn00839_c0: ATP:dADP phosphotransferase | ATP + dADP <=> ADP + dATP | cytosol | 2.7.4.6 | A8Q77_RS01835 | -
rxn05231_c0: 2'-Deoxyadenosine 5'-diphosphate:oxidized-thioredoxin 2'-oxidoreductase | ADP + trdrd => H2O + dADP + trdox | cytosol | 1.17.4.1 | A8Q77_RS03035 or A8Q77_RS03025 | -
rxn00303_c0: ATP:GTP 3'-diphosphotransferase | ATP + GTP <=> AMP + 2 H+ + Guanosine 5'-triphosphate,3'-diphosphate | cytosol | 2.7.6.5 | A8Q77_RS05605 or A8Q77_RS01265 | -
rxn05233_c0: 2'-Deoxyguanosine 5'-diphosphate:oxidized-thioredoxin 2'-oxidoreductase | GDP + trdrd => H2O + dGDP + trdox | cytosol | 1.17.4.1 | A8Q77_RS03035 or A8Q77_RS03025 | -
rxn01509_c0: ATP:(d)GMP phosphotransferase | ATP + H+ + dGMP <=> ADP + dGDP | cytosol | 2.7.4.12, 2.7.4.8 | A8Q77_RS01275 | -
rxn01353_c0: ATP:dGDP phosphotransferase | ATP + dGDP <=> ADP + dGTP | cytosol | 2.7.4.6 | A8Q77_RS01835 | -
rxn01352_c0: dGTP triphosphohydrolase | H2O + dGTP <=> Deoxyguanosine + Triphosphate | cytosol | 3.1.5.1 | A8Q77_RS02140 | -
rxn01444_c0: ATP:deoxyguanosine 5'-phosphotransferase | ATP + Deoxyguanosine <=> ADP + H+ + dGMP | cytosol | 2.7.1.113 | A8Q77_RS04630 | -